Path2Models BMID000000140239: Styrene degradation
Organism: Pseudomonas fluorescens (strain Pf-5 / ATCC BAA-477)
8 reactions and 11 genes.
The model assigns no subsystems; reactions are grouped by the KEGG pathway of their KEGG reaction, so a group may be only a fragment of its pathway. Arrows are two-way because the pipeline did not curate directions.

- 4-maleylacetoacetate ⇌ 4-fumarylacetoacetate(2-) in the intracellular. 4-Maleylacetoacetate cis-trans-isomerase (EC 5.2.1.2), encoded by PFL_0969. KEGG R03181.
- H2O + 4-fumarylacetoacetate(2-) ⇌ H(+) + acetoacetate + fumarate(2-) in the intracellular. 4-fumarylacetoacetate fumarylhydrolase (EC 3.7.1.2), encoded by PFL_0968. KEGG R01364.
- H(+) + 4-maleylacetoacetate ⇌ homogentisate + dioxygen in the intracellular. Homogentisate:oxygen 1,2-oxidoreductase (decyclizing) (EC 1.13.11.5), encoded by PFL_0967. KEGG R02519.
- H2O + phenylacetaldehyde + NAD(+) ⇌ 2 H(+) + NADH(2-) + phenylacetate in the intracellular. Phenylacetaldehyde:NAD+ oxidoreductase (EC 1.2.1.39, 1.2.1.5), encoded by PFL_3217. KEGG R02536.
- H(+) + H2O + 2-phenylacetamide ⇌ H(+) + NH4(+) + phenylacetate in the intracellular. 2-phenylacetamide amidohydrolase (EC 3.5.1.4), encoded by PFL_1346 or PFL_2778 or PFL_3681 or PFL_5178. KEGG R02540.
- 2 H2O + phenylacetonitrile ⇌ NH4(+) + phenylacetate in the intracellular. phenylacetonitrile aminohydrolase (EC 3.5.5.1), encoded by PFL_2909. KEGG R07855.
- H2O + acrylamide ⇌ acrylate + NH4(+) in the intracellular. R05551 (EC 3.5.1.4, 3.5.1.49), encoded by PFL_1346 or PFL_2778 or PFL_3681 or PFL_5178. KEGG R05551.
- acetate + acryloyl-CoA(4-) ⇌ acrylate + acetyl-CoA(4-) in the intracellular. R05509 (EC 2.8.3.12), encoded by PFL_1317 or PFL_1318. KEGG R05509.